A KEGG organism pathway
Organism: Streptomyces pratensis (Prokaryotes > Bacteria > Actinomycetota > Streptomyces)
Projected from a reference pathway through KEGG orthologs, so not all of it need apply to this organism.

[Reaction sequence 1]
1. Nitrate => Nitrite. Nitrite + Acceptor + H2O <=> Nitrate + Reduced acceptor (R00798, EC 1.7.99.-). Catalysed by assimilatory nitrate reductase electron transfer subunit: Sfla_4369; assimilatory nitrate reductase catalytic subunit: Sfla_3690, Sfla_4378.
2. Nitrite => Ammonia. Ammonia + 3 NAD+ + 2 H2O <=> Nitrite + 3 NADH + 3 H+ (R00787, EC 1.7.1.15). Catalysed by nitrite reductase (NADH) large subunit: Sfla_4368; nitrite reductase (NADH) small subunit: Sfla_4367.

Name of this pathway: Nitrogen cycle - Streptomyces pratensis
KEGG pathway sfa01310
Class: Pathway map
